BPE_RA12 (Devlin-Moyer/macaw): Arginine biosynthesis
Organism: an organism or community that the file does not name
16 reactions and 22 genes.

1. N2-Acetyl-L-ornithine amidohydrolase (R00669), EC 3.5.1.14, 3.5.1.16
   H2O + N-Acetylornithine <-> Acetate + L-Ornithine  (system)
   Genes: BP0655 or BP3588

2. N-acetyl-L-citrulline amidohydrolase (R09107), EC 3.5.1.16
   H2O + N-Acetyl-L-citrulline <-> Acetate + L-Citrulline  (system)
   Genes: BP0655 or BP3588

3. L-Citrulline:L-aspartate ligase (AMP-forming) (R01954), EC 6.3.4.5
   ATP + L-Aspartate + L-Citrulline <-> Diphosphate + AMP + N-(L-Arginino)succinate  (system)
   Genes: BP3537

4. 2-(Nomega-L-arginino)succinate arginine-lyase (fumarate-forming) (R01086), EC 4.3.2.1
   N-(L-Arginino)succinate <-> L-Arginine + Fumarate  (system)
   Genes: BP2702

5. L-Arginine amidinohydrolase (R00551), EC 3.5.3.1
   H2O + L-Arginine <-> L-Ornithine + Urea  (system)
   Genes: BP0538

6. N2-Acetyl-L-ornithine:L-glutamate N-acetyltransferase (R02282), EC 2.3.1.35
   L-Glutamate + N-Acetylornithine <-> L-Ornithine + N-Acetyl-L-glutamate  (system)
   Genes: BP3807

7. acetyl-CoA:L-glutamate N-acetyltransferase (R00259), EC 2.3.1.1
   Acetyl-CoA + L-Glutamate <-> CoA + N-Acetyl-L-glutamate  (system)
   Genes: BP3807 or BP2335

8. ATP:N-acetyl-L-glutamate 5-phosphotransferase (R02649), EC 2.7.2.8
   ATP + N-Acetyl-L-glutamate <-> ADP + N-Acetyl-L-glutamate 5-phosphate  (system)
   Genes: BP0383

9. N-acetyl-L-glutamate-5-semialdehyde:NADP+ 5-oxidoreductase (phosphrylating) (R03443), EC 1.2.1.38
   NADP+ + Orthophosphate + N-Acetyl-L-glutamate 5-semialdehyde <-> NADPH + H+ + N-Acetyl-L-glutamate 5-phosphate  (system)
   Genes: BP2960

10. Urea amidohydrolase (R00131), EC 3.5.1.5
   H2O + Urea <-> CO2 + 2 Ammonia  (system)
   Genes: BP3168 or BP3169 or BP3171

11. L-glutamate:NAD+ oxidoreductase (deaminating) (R00243), EC 1.4.1.2, 1.4.1.3
   H2O + NAD+ + L-Glutamate <-> NADH + Ammonia + 2-Oxoglutarate + H+  (system)
   Genes: BP1857

12. L-Glutamate:NADP+ oxidoreductase (deaminating) (R00248), EC 1.4.1.3, 1.4.1.4, 1.4.1.13
   H2O + NADP+ + L-Glutamate <-> NADPH + Ammonia + 2-Oxoglutarate + H+  (system)
   Genes: BP1857 or BP0368 or BP3753 or BP3754

13. L-Aspartate:2-oxoglutarate aminotransferase (R00355), EC 2.6.1.1
   2-Oxoglutarate + L-Aspartate <-> L-Glutamate + Oxaloacetate  (system)
   Genes: BP1185

14. L-Glutamate:ammonia ligase (ADP-forming) (R00253), EC 6.3.1.2
   ATP + Ammonia + L-Glutamate <-> ADP + Orthophosphate + L-Glutamine  (system)
   Genes: BP1596

15. L-glutamine amidohydrolase (R00256), EC 1.4.1.13, 1.4.7.1, 3.5.1.2, 3.5.1.38
   H2O + L-Glutamine <-> Ammonia + L-Glutamate  (system)
   Genes: BP1453 or BP1452

16. N2-Acetyl-L-ornithine:2-oxoglutarate aminotransferase (R02283), EC 2.6.1.11
   2-Oxoglutarate + N-Acetylornithine <-> L-Glutamate + N-Acetyl-L-glutamate 5-semialdehyde  (system)
   Genes: BP0451 or BP3539